Sco (Streptomyces_coelicolor-GEM): Glycerophospholipid Metabolism (part 2 of 2)
Organism: Streptomyces coelicolor A3(2)
226 reactions and 28 genes.

- Glycerol 3-phosphate + CDP-1,2-dioctadec-11-enoylglycerol => H+ + CMP + Phosphatidylglycerophosphate (dioctadec-11-enoyl, n-C18:1) in the cytoplasm. Phosphatidylglycerol synthase (n-C18:1) (EC 2.7.8.5), encoded by SCO5753.
- myo-Inositol + CDP-1,2-dioctadec-11-enoylglycerol => H+ + CMP + phosphatidylinositol (dioctadec-11-enoyl, n-C18:1) in the cytoplasm. Phosphatidylinositol synthase (n-C18:1), encoded by SCO1527.
- L-Serine + CDP-1,2-dioctadec-11-enoylglycerol => H+ + CMP + phosphatidylserine (dioctadec-11-enoyl, n-C18:1) in the cytoplasm. Phosphatidylserine syntase (n-C18:1) (EC 2.7.8.8), encoded by SCO6467.
- H+ + phosphatidylserine (dioctadec-11-enoyl, n-C18:1) => CO2 + phosphatidylethanolamine (dioctadec-11-enoyl, n-C18:1) in the cytoplasm. Phosphatidylserine decarboxylase (n-C18:1) (EC 4.1.1.65), encoded by SCO6468.
- H+ + phosphatidylserine (dioctadec-11-enoyl, n-C18:1) => CO2 + L-1-PHOSPHATIDYL-ETHANOLAMINE in the cytoplasm. phosphatidylserine decarboxylase (EC 4.1.1.65), encoded by SCO6468.
- H2O + 1,2-dioctadec-11-enoyl-sn-glycerol 3-phosphate => Phosphate + 1,2-Diacyl-sn-glycerol (dioctadec-11-enoyl, n-C18:1) in the cytoplasm. Phosphatidate phosphatase (n-C18:1) (EC 3.1.3.4), no gene assigned.
- cis-octadec-11-enoyl-[acyl-carrier protein] (n-C18:1) + 1,2-Diacyl-sn-glycerol (dioctadec-11-enoyl, n-C18:1) => acyl carrier protein + Triacylglycerol (trioctadec-11-enoyl, n-C18:1) in the cytoplasm. Triacylglycerol synthase (n-C18:1) (EC 2.3.1.20), no gene assigned.
- H2O + Octadecanoyl-phosphate (n-C18:1) => 2 H+ + Phosphate + octadecenoate (n-C18:1) in the cytoplasm. acylphosphatase (C18:1) (EC 3.6.1.7), encoded by SCO5576.
- H+ + Phosphate + Ante-isopentadecanoyl-ACP (ante-iso-C15:0ACP) => acyl carrier protein + Ante-isopentadecanoyl-phosphate (ante-iso-C15:0) in the cytoplasm. acyl-(acyl carrier protein):phosphate acyltransferase (ante-iso-C15:0), no gene assigned.
- Glycerol 3-phosphate + Ante-isopentadecanoyl-phosphate (ante-iso-C15:0) => H+ + Phosphate + 1-ante-isopentadecanoyl-sn-glycerol 3-phosphate in the cytoplasm. acyl-phosphate:glycerol-3-phosphate acyltransferase (ante-iso-C15:0), no gene assigned.
- Ante-isopentadecanoyl-ACP (ante-iso-C15:0ACP) + 1-ante-isopentadecanoyl-sn-glycerol 3-phosphate => acyl carrier protein + 1,2-diante-isopentadecanoyl-sn-glycerol 3-phosphate in the cytoplasm. 1-pentadecanoyl-sn-glycerol 3-phosphate O-acyltransferase (ante-iso-C15:0) (EC 2.3.1.51), encoded by SCO0920 or SCO1085 or SCO1228 or SCO1566 or SCO1759 or SCO2122.
- H+ + CTP + 1,2-diante-isopentadecanoyl-sn-glycerol 3-phosphate => Diphosphate + CDP-1,2-diante-isopentadecanoylglycerol in the cytoplasm. CDP-diacylglycerol synthetase (ante-iso-C15:0) (EC 2.7.7.41), encoded by SCO5628.
- Phosphatidylglycerol (diante-isopentadecanoyl, ante-iso-C15:0) + CDP-1,2-diante-isopentadecanoylglycerol => H+ + CMP + cardiolipin (ante-isotetrapentadecanoyl, ante-iso-C15:0) in the cytoplasm. cardiolipin synthase II (ante-iso-C15:0) (EC 2.7.8.5), encoded by SCO1389.
- Glycerol 3-phosphate + CDP-1,2-diante-isopentadecanoylglycerol => H+ + CMP + Phosphatidylglycerophosphate (diante-isopentadecanoyl, ante-iso-C15:0) in the cytoplasm. Phosphatidylglycerol synthase (ante-iso-C15:0) (EC 2.7.8.5), encoded by SCO5753.
- myo-Inositol + CDP-1,2-diante-isopentadecanoylglycerol => H+ + CMP + phosphatidylinositol (diante-isopentadecanoyl, ante-iso-C15:0) in the cytoplasm. Phosphatidylinositol synthase (ante-iso-C15:0), encoded by SCO1527.
- L-Serine + CDP-1,2-diante-isopentadecanoylglycerol => H+ + CMP + phosphatidylserine (diante-isopentadecanoyl, ante-iso-C15:0) in the cytoplasm. Phosphatidylserine syntase (ante-iso-C15:0) (EC 2.7.8.8), encoded by SCO6467.
- H+ + phosphatidylserine (diante-isopentadecanoyl, ante-iso-C15:0) => CO2 + phosphatidylethanolamine (diante-isopentadecanoyl, ante-iso-C15:0) in the cytoplasm. Phosphatidylserine decarboxylase (ante-iso-C15:0) (EC 4.1.1.65), encoded by SCO6468.
- H2O + 1,2-diante-isopentadecanoyl-sn-glycerol 3-phosphate => Phosphate + 1,2-Diacyl-sn-glycerol (diante-isopentadecanoyl, ante-iso-C15:0) in the cytoplasm. Phosphatidate phosphatase (ante-iso-C15:0) (EC 3.1.3.4), no gene assigned.
- Ante-isopentadecanoyl-ACP (ante-iso-C15:0ACP) + 1,2-Diacyl-sn-glycerol (diante-isopentadecanoyl, ante-iso-C15:0) => acyl carrier protein + Triacylglycerol (triante-isopentadecanoyl, ante-iso-C15:0) in the cytoplasm. Triacylglycerol synthase (ante-iso-C15:0) (EC 2.3.1.20), no gene assigned.
- H2O + Ante-isopentadecanoyl-phosphate (ante-iso-C15:0) => 2 H+ + Phosphate + Ante-isopentadecanoate (ante-iso-C15:0) in the cytoplasm. acylphosphatase (ante-iso-C15:0) (EC 3.6.1.7), encoded by SCO5576.
- H+ + Phosphate + Ante-isoheptadecanoyl-ACP (ante-iso-C17:0ACP) => acyl carrier protein + Ante-isoheptadecanoyl-phosphate (ante-iso-C17:0) in the cytoplasm. acyl-(acyl carrier protein):phosphate acyltransferase (ante-iso-C17:0), no gene assigned.
- Glycerol 3-phosphate + Ante-isoheptadecanoyl-phosphate (ante-iso-C17:0) => H+ + Phosphate + 1-ante-isoheptadecanoyl-sn-glycerol 3-phosphate in the cytoplasm. acyl-phosphate:glycerol-3-phosphate acyltransferase (ante-iso-C17:0), no gene assigned.
- Ante-isoheptadecanoyl-ACP (ante-iso-C17:0ACP) + 1-ante-isoheptadecanoyl-sn-glycerol 3-phosphate => acyl carrier protein + 1,2-diante-isoheptadecanoyl-sn-glycerol 3-phosphate in the cytoplasm. 1-heptadecanoyl-sn-glycerol 3-phosphate O-acyltransferase (ante-iso-C17:0) (EC 2.3.1.51), encoded by SCO0920 or SCO1085 or SCO1228 or SCO1566 or SCO1759 or SCO2122.
- H+ + CTP + 1,2-diante-isoheptadecanoyl-sn-glycerol 3-phosphate => Diphosphate + CDP-1,2-diante-isoheptadecanoylglycerol in the cytoplasm. CDP-diacylglycerol synthetase (ante-iso-C17:0) (EC 2.7.7.41), encoded by SCO5628.
- Phosphatidylglycerol (diante-isoheptadecanoyl, ante-iso-C17:0) + CDP-1,2-diante-isoheptadecanoylglycerol => H+ + CMP + cardiolipin (ante-isotetraheptadecanoyl, ante-iso-C17:0) in the cytoplasm. cardiolipin synthase II (ante-iso-C17:0) (EC 2.7.8.5), encoded by SCO1389.
- Glycerol 3-phosphate + CDP-1,2-diante-isoheptadecanoylglycerol => H+ + CMP + Phosphatidylglycerophosphate (diante-isoheptadecanoyl, ante-iso-C17:0) in the cytoplasm. Phosphatidylglycerol synthase (ante-iso-C17:0) (EC 2.7.8.5), encoded by SCO5753.
- myo-Inositol + CDP-1,2-diante-isoheptadecanoylglycerol => H+ + CMP + phosphatidylinositol (diante-isoheptadecanoyl, ante-iso-C17:0) in the cytoplasm. Phosphatidylinositol synthase (ante-iso-C17:0), encoded by SCO1527.
- L-Serine + CDP-1,2-diante-isoheptadecanoylglycerol => H+ + CMP + phosphatidylserine (diante-isoheptadecanoyl, ante-iso-C17:0) in the cytoplasm. Phosphatidylserine syntase (ante-iso-C17:0) (EC 2.7.8.8), encoded by SCO6467.
- H+ + phosphatidylserine (diante-isoheptadecanoyl, ante-iso-C17:0) => CO2 + phosphatidylethanolamine (diante-isoheptadecanoyl, ante-iso-C17:0) in the cytoplasm. Phosphatidylserine decarboxylase (ante-iso-C17:0) (EC 4.1.1.65), encoded by SCO6468.
- H2O + 1,2-diante-isoheptadecanoyl-sn-glycerol 3-phosphate => Phosphate + 1,2-Diacyl-sn-glycerol (diante-isoheptadecanoyl, ante-iso-C17:0) in the cytoplasm. Phosphatidate phosphatase (ante-iso-C17:0) (EC 3.1.3.4), no gene assigned.
- Ante-isoheptadecanoyl-ACP (ante-iso-C17:0ACP) + 1,2-Diacyl-sn-glycerol (diante-isoheptadecanoyl, ante-iso-C17:0) => acyl carrier protein + Triacylglycerol (triante-isoheptadecanoyl, ante-iso-C17:0) in the cytoplasm. Triacylglycerol synthase (ante-iso-C17:0) (EC 2.3.1.20), no gene assigned.
- H2O + Ante-isoheptadecanoyl-phosphate (ante-iso-C17:0) => 2 H+ + Phosphate + Ante-isoheptadecanoate (ante-iso-C17:0) in the cytoplasm. acylphosphatase (ante-iso-C17:0) (EC 3.6.1.7), encoded by SCO5576.
- H+ + Phosphate + Isomyristoyl-ACP (iso-C14:0ACP) => acyl carrier protein + Isotetradecanoyl-phosphate (iso-C14:0) in the cytoplasm. acyl-(acyl carrier protein):phosphate acyltransferase (iso-C14:0), no gene assigned.
- Glycerol 3-phosphate + Isotetradecanoyl-phosphate (iso-C14:0) => H+ + Phosphate + 1-isotetradecanoyl-sn-glycerol 3-phosphate in the cytoplasm. acyl-phosphate:glycerol-3-phosphate acyltransferase (iso-C14:0), no gene assigned.
- Isomyristoyl-ACP (iso-C14:0ACP) + 1-isotetradecanoyl-sn-glycerol 3-phosphate => acyl carrier protein + 1,2-diisotetradecanoyl-sn-glycerol 3-phosphate in the cytoplasm. 1-tetradecanoyl-sn-glycerol 3-phosphate O-acyltransferase (iso-C14:0) (EC 2.3.1.51), encoded by SCO0920 or SCO1085 or SCO1228 or SCO1566 or SCO1759 or SCO2122.
- H+ + CTP + 1,2-diisotetradecanoyl-sn-glycerol 3-phosphate => Diphosphate + CDP-1,2-diisotetradecanoylglycerol in the cytoplasm. CDP-diacylglycerol synthetase (iso-C14:0) (EC 2.7.7.41), encoded by SCO5628.
- Phosphatidylglycerol (diisotetradecanoyl, iso-C14:0) + CDP-1,2-diisotetradecanoylglycerol => H+ + CMP + cardiolipin (isotetratetradecanoyl, iso-C14:0) in the cytoplasm. cardiolipin synthase II (iso-C14:0) (EC 2.7.8.5), encoded by SCO1389.
- Glycerol 3-phosphate + CDP-1,2-diisotetradecanoylglycerol => H+ + CMP + Phosphatidylglycerophosphate (diisotetradecanoyl, iso-C14:0) in the cytoplasm. Phosphatidylglycerol synthase (iso-C14:0) (EC 2.7.8.5), encoded by SCO5753.
- myo-Inositol + CDP-1,2-diisotetradecanoylglycerol => H+ + CMP + phosphatidylinositol (diisotetradecanoyl, iso-C14:0) in the cytoplasm. Phosphatidylinositol synthase (iso-C14:0), encoded by SCO1527.
- L-Serine + CDP-1,2-diisotetradecanoylglycerol => H+ + CMP + phosphatidylserine (diisotetradecanoyl, iso-C14:0) in the cytoplasm. Phosphatidylserine syntase (iso-C14:0) (EC 2.7.8.8), encoded by SCO6467.
- H+ + phosphatidylserine (diisotetradecanoyl, iso-C14:0) => CO2 + phosphatidylethanolamine (diisotetradecanoyl, iso-C14:0) in the cytoplasm. Phosphatidylserine decarboxylase (iso-C14:0) (EC 4.1.1.65), encoded by SCO6468.
- H2O + 1,2-diisotetradecanoyl-sn-glycerol 3-phosphate => Phosphate + 1,2-Diacyl-sn-glycerol (diisotetradecanoyl, iso-C14:0) in the cytoplasm. Phosphatidate phosphatase (iso-C14:0) (EC 3.1.3.4), no gene assigned.
- Isomyristoyl-ACP (iso-C14:0ACP) + 1,2-Diacyl-sn-glycerol (diisotetradecanoyl, iso-C14:0) => acyl carrier protein + Triacylglycerol (triisotetradecanoyl, iso-C14:0) in the cytoplasm. Triacylglycerol synthase (iso-C14:0) (EC 2.3.1.20), no gene assigned.
- H2O + Isotetradecanoyl-phosphate (iso-C14:0) => 2 H+ + Phosphate + Isotetradecanoate (iso-C14:0) in the cytoplasm. acylphosphatase (iso-C14:0) (EC 3.6.1.7), encoded by SCO5576.
- H+ + Phosphate + Isopentadecanoyl-ACP (iso-C15:0ACP) => acyl carrier protein + Isopentadecanoyl-phosphate (iso-C15:0) in the cytoplasm. acyl-(acyl carrier protein):phosphate acyltransferase (iso-C15:0), no gene assigned.
- Glycerol 3-phosphate + Isopentadecanoyl-phosphate (iso-C15:0) => H+ + Phosphate + 1-isopentadecanoyl-sn-glycerol 3-phosphate in the cytoplasm. acyl-phosphate:glycerol-3-phosphate acyltransferase (iso-C15:0), no gene assigned.
- Isopentadecanoyl-ACP (iso-C15:0ACP) + 1-isopentadecanoyl-sn-glycerol 3-phosphate => acyl carrier protein + 1,2-diisopentadecanoyl-sn-glycerol 3-phosphate in the cytoplasm. 1-pentadecanoyl-sn-glycerol 3-phosphate O-acyltransferase (iso-C15:0) (EC 2.3.1.51), encoded by SCO0920 or SCO1085 or SCO1228 or SCO1566 or SCO1759 or SCO2122.
- H+ + CTP + 1,2-diisopentadecanoyl-sn-glycerol 3-phosphate => Diphosphate + CDP-1,2-diisopentadecanoylglycerol in the cytoplasm. CDP-diacylglycerol synthetase (iso-C15:0) (EC 2.7.7.41), encoded by SCO5628.
- Phosphatidylglycerol (diisopentadecanoyl, iso-C15:0) + CDP-1,2-diisopentadecanoylglycerol => H+ + CMP + cardiolipin (isotetrapentadecanoyl, iso-C15:0) in the cytoplasm. cardiolipin synthase II (iso-C15:0) (EC 2.7.8.5), encoded by SCO1389.
- Glycerol 3-phosphate + CDP-1,2-diisopentadecanoylglycerol => H+ + CMP + Phosphatidylglycerophosphate (diisopentadecanoyl, iso-C15:0) in the cytoplasm. Phosphatidylglycerol synthase (iso-C15:0) (EC 2.7.8.5), encoded by SCO5753.
- myo-Inositol + CDP-1,2-diisopentadecanoylglycerol => H+ + CMP + phosphatidylinositol (diisopentadecanoyl, iso-C15:0) in the cytoplasm. Phosphatidylinositol synthase (iso-C15:0), encoded by SCO1527.
- L-Serine + CDP-1,2-diisopentadecanoylglycerol => H+ + CMP + phosphatidylserine (diisopentadecanoyl, iso-C15:0) in the cytoplasm. Phosphatidylserine syntase (iso-C15:0) (EC 2.7.8.8), encoded by SCO6467.
- H+ + phosphatidylserine (diisopentadecanoyl, iso-C15:0) => CO2 + phosphatidylethanolamine (diisopentadecanoyl, iso-C15:0) in the cytoplasm. Phosphatidylserine decarboxylase (iso-C15:0) (EC 4.1.1.65), encoded by SCO6468.
- H2O + 1,2-diisopentadecanoyl-sn-glycerol 3-phosphate => Phosphate + 1,2-Diacyl-sn-glycerol (diisopentadecanoyl, iso-C15:0) in the cytoplasm. Phosphatidate phosphatase (iso-C15:0) (EC 3.1.3.4), no gene assigned.
- Isopentadecanoyl-ACP (iso-C15:0ACP) + 1,2-Diacyl-sn-glycerol (diisopentadecanoyl, iso-C15:0) => acyl carrier protein + Triacylglycerol (triisopentadecanoyl, iso-C15:0) in the cytoplasm. Triacylglycerol synthase (iso-C15:0) (EC 2.3.1.20), no gene assigned.
- H2O + Isopentadecanoyl-phosphate (iso-C15:0) => 2 H+ + Phosphate + Isopentadecanoate (iso-C15:0) in the cytoplasm. acylphosphatase (iso-C15:0) (EC 3.6.1.7), encoded by SCO5576.
- H+ + Phosphate + Isopalmitoyl-ACP (iso-C16:0ACP) => acyl carrier protein + Isohexadecanoyl-phosphate (n-C16:0) in the cytoplasm. acyl-(acyl carrier protein):phosphate acyltransferase (iso-C16:0), no gene assigned.
- Glycerol 3-phosphate + Isohexadecanoyl-phosphate (n-C16:0) => H+ + Phosphate + 1-isohexadecanoyl-sn-glycerol 3-phosphate in the cytoplasm. acyl-phosphate:glycerol-3-phosphate acyltransferase (iso-C16:0), no gene assigned.
- Isopalmitoyl-ACP (iso-C16:0ACP) + 1-isohexadecanoyl-sn-glycerol 3-phosphate => acyl carrier protein + 1,2-diisohexadecanoyl-sn-glycerol 3-phosphate in the cytoplasm. 1-hexadecanoyl-sn-glycerol 3-phosphate O-acyltransferase (iso-C16:0) (EC 2.3.1.51), encoded by SCO0920 or SCO1085 or SCO1228 or SCO1566 or SCO1759 or SCO2122.
- H+ + CTP + 1,2-diisohexadecanoyl-sn-glycerol 3-phosphate => Diphosphate + CDP-1,2-diisohexadecanoylglycerol in the cytoplasm. CDP-diacylglycerol synthetase (iso-C16:0) (EC 2.7.7.41), encoded by SCO5628.
- Phosphatidylglycerol (diisohexadecanoyl, iso-C16:0) + CDP-1,2-diisohexadecanoylglycerol => H+ + CMP + cardiolipin (isotetrahexadecanoyl, iso-C16:0) in the cytoplasm. cardiolipin synthase II (iso-C16:0) (EC 2.7.8.5), encoded by SCO1389.
- Glycerol 3-phosphate + CDP-1,2-diisohexadecanoylglycerol => H+ + CMP + Phosphatidylglycerophosphate (diisohexadecanoyl, iso-C16:0) in the cytoplasm. Phosphatidylglycerol synthase (iso-C16:0) (EC 2.7.8.5), encoded by SCO5753.
- myo-Inositol + CDP-1,2-diisohexadecanoylglycerol => H+ + CMP + phosphatidylinositol (diisohexadecanoyl, iso-C16:0) in the cytoplasm. Phosphatidylinositol synthase (iso-C16:0), encoded by SCO1527.
- L-Serine + CDP-1,2-diisohexadecanoylglycerol => H+ + CMP + phosphatidylserine (diisohexadecanoyl, iso-C16:0) in the cytoplasm. Phosphatidylserine syntase (iso-C16:0) (EC 2.7.8.8), encoded by SCO6467.
- H+ + phosphatidylserine (diisohexadecanoyl, iso-C16:0) => CO2 + phosphatidylethanolamine (diisohexadecanoyl, iso-C16:0) in the cytoplasm. Phosphatidylserine decarboxylase (iso-C16:0) (EC 4.1.1.65), encoded by SCO6468.
- H2O + 1,2-diisohexadecanoyl-sn-glycerol 3-phosphate => Phosphate + 1,2-Diacyl-sn-glycerol (diisohexadecanoyl, iso-C16:0) in the cytoplasm. Phosphatidate phosphatase (iso-C16:0) (EC 3.1.3.4), no gene assigned.
- Isopalmitoyl-ACP (iso-C16:0ACP) + 1,2-Diacyl-sn-glycerol (diisohexadecanoyl, iso-C16:0) => acyl carrier protein + Triacylglycerol (triisohexadecanoyl, iso-C16:0) in the cytoplasm. Triacylglycerol synthase (iso-C16:0) (EC 2.3.1.20), no gene assigned.
- H2O + Isohexadecanoyl-phosphate (n-C16:0) => 2 H+ + Phosphate + Isohexadecanoate (n-C16:0) in the cytoplasm. acylphosphatase (iso-C16:0) (EC 3.6.1.7), encoded by SCO5576.
- H+ + Phosphate + Isoheptadecanoyl-ACP (iso-C17:0ACP) => acyl carrier protein + Isoheptadecanoyl-phosphate (iso-C17:0) in the cytoplasm. acyl-(acyl carrier protein):phosphate acyltransferase (iso-C17:0), no gene assigned.
- Glycerol 3-phosphate + Isoheptadecanoyl-phosphate (iso-C17:0) => H+ + Phosphate + 1-isoheptadecanoyl-sn-glycerol 3-phosphate in the cytoplasm. acyl-phosphate:glycerol-3-phosphate acyltransferase (iso-C17:0), no gene assigned.
- Isoheptadecanoyl-ACP (iso-C17:0ACP) + 1-isoheptadecanoyl-sn-glycerol 3-phosphate => acyl carrier protein + 1,2-diisoheptadecanoyl-sn-glycerol 3-phosphate in the cytoplasm. 1-heptadecanoyl-sn-glycerol 3-phosphate O-acyltransferase (iso-C17:0) (EC 2.3.1.51), encoded by SCO0920 or SCO1085 or SCO1228 or SCO1566 or SCO1759 or SCO2122.
- H+ + CTP + 1,2-diisoheptadecanoyl-sn-glycerol 3-phosphate => Diphosphate + CDP-1,2-diisoheptadecanoylglycerol in the cytoplasm. CDP-diacylglycerol synthetase (iso-C17:0) (EC 2.7.7.41), encoded by SCO5628.
- Phosphatidylglycerol (diisoheptadecanoyl, iso-C17:0) + CDP-1,2-diisoheptadecanoylglycerol => H+ + CMP + cardiolipin (isotetraheptadecanoyl, iso-C17:0) in the cytoplasm. cardiolipin synthase II (iso-C17:0) (EC 2.7.8.5), encoded by SCO1389.
- Glycerol 3-phosphate + CDP-1,2-diisoheptadecanoylglycerol => H+ + CMP + Phosphatidylglycerophosphate (diisoheptadecanoyl, iso-C17:0) in the cytoplasm. Phosphatidylglycerol synthase (iso-C17:0) (EC 2.7.8.5), encoded by SCO5753.
- myo-Inositol + CDP-1,2-diisoheptadecanoylglycerol => H+ + CMP + phosphatidylinositol (diisoheptadecanoyl, iso-C17:0) in the cytoplasm. Phosphatidylinositol synthase (iso-C17:0), encoded by SCO1527.
- L-Serine + CDP-1,2-diisoheptadecanoylglycerol => H+ + CMP + phosphatidylserine (diisoheptadecanoyl, iso-C17:0) in the cytoplasm. Phosphatidylserine syntase (iso-C17:0) (EC 2.7.8.8), encoded by SCO6467.
- H+ + phosphatidylserine (diisoheptadecanoyl, iso-C17:0) => CO2 + phosphatidylethanolamine (diisoheptadecanoyl, iso-C17:0) in the cytoplasm. Phosphatidylserine decarboxylase (iso-C17:0) (EC 4.1.1.65), encoded by SCO6468.
- H2O + 1,2-diisoheptadecanoyl-sn-glycerol 3-phosphate => Phosphate + 1,2-Diacyl-sn-glycerol (diisoheptadecanoyl, iso-C17:0) in the cytoplasm. Phosphatidate phosphatase (iso-C17:0) (EC 3.1.3.4), no gene assigned.
- Isoheptadecanoyl-ACP (iso-C17:0ACP) + 1,2-Diacyl-sn-glycerol (diisoheptadecanoyl, iso-C17:0) => acyl carrier protein + Triacylglycerol (triisoheptadecanoyl, iso-C17:0) in the cytoplasm. Triacylglycerol synthase (iso-C17:0) (EC 2.3.1.20), no gene assigned.
- H2O + Isoheptadecanoyl-phosphate (iso-C17:0) => 2 H+ + Phosphate + Isoheptadecanoate (iso-C17:0) in the cytoplasm. acylphosphatase (iso-C17:0) (EC 3.6.1.7), encoded by SCO5576.
- H+ + Phosphate + Isooctadecanoyl-ACP (iso-C18:0ACP) => acyl carrier protein + Isooctadecanoyl-phosphate (n-C18:0) in the cytoplasm. acyl-(acyl carrier protein):phosphate acyltransferase (iso-C18:0), no gene assigned.
- Glycerol 3-phosphate + Isooctadecanoyl-phosphate (n-C18:0) => H+ + Phosphate + 1-isooctadecanoyl-sn-glycerol 3-phosphate in the cytoplasm. acyl-phosphate:glycerol-3-phosphate acyltransferase (iso-C18:0), no gene assigned.
- Isooctadecanoyl-ACP (iso-C18:0ACP) + 1-isooctadecanoyl-sn-glycerol 3-phosphate => acyl carrier protein + 1,2-diisooctadecanoyl-sn-glycerol 3-phosphate in the cytoplasm. 1-octadecanoyl-sn-glycerol 3-phosphate O-acyltransferase (iso-C18:0) (EC 2.3.1.51), encoded by SCO0920 or SCO1085 or SCO1228 or SCO1566 or SCO1759 or SCO2122.
- H+ + CTP + 1,2-diisooctadecanoyl-sn-glycerol 3-phosphate => Diphosphate + CDP-1,2-diisooctadecanoylglycerol in the cytoplasm. CDP-diacylglycerol synthetase (iso-C18:0) (EC 2.7.7.41), encoded by SCO5628.
- Phosphatidylglycerol (diisooctadecanoyl, iso-C18:0) + CDP-1,2-diisooctadecanoylglycerol => H+ + CMP + cardiolipin (isotetraoctadecanoyl, iso-C18:0) in the cytoplasm. cardiolipin synthase II (iso-C18:0) (EC 2.7.8.5), encoded by SCO1389.
- Glycerol 3-phosphate + CDP-1,2-diisooctadecanoylglycerol => H+ + CMP + Phosphatidylglycerophosphate (diisooctadecanoyl, iso-C18:0) in the cytoplasm. Phosphatidylglycerol synthase (iso-C18:0) (EC 2.7.8.5), encoded by SCO5753.
- myo-Inositol + CDP-1,2-diisooctadecanoylglycerol => H+ + CMP + phosphatidylinositol (diisooctadecanoyl, iso-C18:0) in the cytoplasm. Phosphatidylinositol synthase (iso-C18:0), encoded by SCO1527.
- L-Serine + CDP-1,2-diisooctadecanoylglycerol => H+ + CMP + phosphatidylserine (diisooctadecanoyl, iso-C18:0) in the cytoplasm. Phosphatidylserine syntase (iso-C18:0) (EC 2.7.8.8), encoded by SCO6467.
- H+ + phosphatidylserine (diisooctadecanoyl, iso-C18:0) => CO2 + phosphatidylethanolamine (diisooctadecanoyl, iso-C18:0) in the cytoplasm. Phosphatidylserine decarboxylase (iso-C18:0) (EC 4.1.1.65), encoded by SCO6468.
- H2O + 1,2-diisooctadecanoyl-sn-glycerol 3-phosphate => Phosphate + 1,2-Diacyl-sn-glycerol (diisooctadecanoyl, iso-C18:0) in the cytoplasm. Phosphatidate phosphatase (iso-C18:0) (EC 3.1.3.4), no gene assigned.
- Isooctadecanoyl-ACP (iso-C18:0ACP) + 1,2-Diacyl-sn-glycerol (diisooctadecanoyl, iso-C18:0) => acyl carrier protein + Triacylglycerol (triisooctadecanoyl, iso-C18:0) in the cytoplasm. Triacylglycerol synthase (iso-C18:0) (EC 2.3.1.20), no gene assigned.
- H2O + Isooctadecanoyl-phosphate (n-C18:0) => 2 H+ + Phosphate + Isooctadecanoate (n-C18:0) in the cytoplasm. acylphosphatase (iso-C18:0) (EC 3.6.1.7), encoded by SCO5576.
- H2O + sn-Glycero-3-phosphocholine => H+ + Glycerol 3-phosphate + Choline in the cytoplasm. Glycerophosphodiester phosphodiesterase (Glycerophosphocholine) (EC 3.1.4.46), encoded by SCO1090 or SCO1419 or SCO3976 or SCO5661.
- H2O + sn-Glycero-3-phosphocholine => H+ + Choline + Glycerol 3-phosphate in the extracellular. Glycerophosphodiester phosphodiesterase (Glycerophosphocholine) (EC 3.1.4.46), encoded by SCO1565 or SCO1968 or SCO7550.
- H2O + sn-Glycero-3-phosphoethanolamine => H+ + Glycerol 3-phosphate + Ethanolamine in the cytoplasm. Glycerophosphodiester phosphodiesterase (Glycerophosphoethanolamine) (EC 3.1.4.46), encoded by SCO1090 or SCO1419 or SCO3976 or SCO5661.
- H2O + sn-Glycero-3-phosphoethanolamine => H+ + Ethanolamine + Glycerol 3-phosphate in the extracellular. Glycerophosphodiester phosphodiesterase (Glycerophosphoethanolamine) (EC 3.1.4.46), encoded by SCO1565 or SCO1968 or SCO7550.
- H2O + Glycerophosphoserine => H+ + Glycerol 3-phosphate + L-Serine in the cytoplasm. Glycerophosphodiester phosphodiesterase (Glycerophosphoserine) (EC 3.1.4.46), encoded by SCO1090 or SCO1419 or SCO3976 or SCO5661.
- H2O + Glycerophosphoserine => H+ + Glycerol 3-phosphate + L-Serine in the extracellular. Glycerophosphodiester phosphodiesterase (Glycerophosphoserine) (EC 3.1.4.46), encoded by SCO1565 or SCO1968 or SCO7550.
- H2O + Glycerophosphoglycerol => H+ + Glycerol + Glycerol 3-phosphate in the cytoplasm. Glycerophosphodiester phosphodiesterase (Glycerophosphoglycerol) (EC 3.1.4.46), encoded by SCO1090 or SCO1419 or SCO3976 or SCO5661.
- H2O + Glycerophosphoglycerol => H+ + Glycerol + Glycerol 3-phosphate in the extracellular. Glycerophosphodiester phosphodiesterase (Glycerophosphoglycerol) (EC 3.1.4.46), encoded by SCO1565 or SCO1968 or SCO7550.
- H2O + sn-Glycero-3-phospho-1-inositol => H+ + Glycerol 3-phosphate + myo-Inositol in the cytoplasm. Glycerophosphodiester phosphodiesterase (Glycerophosphoinositol) (EC 3.1.4.46), encoded by SCO1090 or SCO1419 or SCO3976 or SCO5661.
- H2O + sn-Glycero-3-phospho-1-inositol => H+ + Glycerol 3-phosphate + myo-Inositol in the extracellular. Glycerophosphodiester phosphodiesterase (Glycerophosphoinositol) (EC 3.1.4.46), encoded by SCO1565 or SCO1968 or SCO7550.
- (25S)-3-oxocholest-4-en-26-oyl-CoA <=> (25R)-3-oxocholest-4-en-26-oyl-CoA in the cytoplasm. (25S)-3-oxocholest-4-en-26-oyl-CoA racemase (EC 5.1.99.4), encoded by SCO6785 or SCO6730.
- NADP+ + 3-oxochol-4-en-24-oyl-CoA => NADPH + 3-oxochol-4,22-dien-24-oyl-CoA in the cytoplasm. 3-oxochol-4-en-24-oyl-CoA dehydrogenase (NADPH), encoded by SCO1198. PMID 19843168.
- NADP+ + (25S)-3-oxocholest-4-en-26-oyl-CoA => NADPH + 3-oxocholest-4,24-dien-26-oyl-CoA in the cytoplasm. 3-oxocholest-4-en-26-oyl-CoA dehydrogenase (NADPH), encoded by SCO1197.
- Dodecanoyl-ACP (n-C12:0ACP) + alpha-Kdo-(2->4)-alpha-Kdo-(2->6)-lipid IVA => acyl carrier protein + alpha-Kdo-(2->4)-alpha-Kdo-(2->6)-(lauroyl)-lipid IVA in the cytoplasm. lauroyl acyltransferase (EC 2.3.1.241), encoded by SCO1526.
- H+ + O2 + NADH + cholest-4-en-3-one => H2O + NAD+ + (25S)-26-hydroxycholest-4-en-3-one in the cytoplasm. cholest-4-en-3-one 26-monooxygenase, encoded by SCO0583 or SCO3636.
- NAD+ + 3-oxochol-4-en-24-oyl-CoA => NADH + 3-oxochol-4,22-dien-24-oyl-CoA in the cytoplasm. 3-oxochol-4-en-24-oyl-CoA dehydrogenase (NADH), encoded by SCO1198. PMID 19843168.
- NAD+ + (25S)-3-oxocholest-4-en-26-oyl-CoA => NADH + 3-oxocholest-4,24-dien-26-oyl-CoA in the cytoplasm. 3-oxocholest-4-en-26-oyl-CoA dehydrogenase (NADH), encoded by SCO1197.